One subsystem of AGORA2 Streptococcus mutans TCI 152, a genome-scale metabolic model of Streptococcus mutans TCI 152, version 2.01: 19 reactions and 12 genes.

reaction | equation | compartment | EC | gene rule | PMID
Amylomaltase (maltotriose) | Maltose + maltotriose → D-glucose + Maltotetraose | cytosol | 2.4.1.25 | K7K_RS0106825 | -
beta-glucosidase (methyl-alpha-D-glucoside) | H2O + alpha-Methyl-D-glucoside ⇌ D-glucose + methanol | cytosol | 3.2.1.21 | K7K_RS0104295 | -
beta-glucosidase | H2O + beta-Methylglucoside ⇌ D-glucose + methanol | cytosol | 3.2.1.21 | K7K_RS0104295 | -
Sucrose:sucrose 1F-beta-D-fructosyltransferase | 2 Sucrose ⇌ 1F-beta-D-Fructosylsucrose + D-glucose | cytosol | - | WP_002269147.1 or K7K_RS0101985 | -
Amylomaltase (maltotetraose) | Maltose + Maltotetraose → D-glucose + maltopentaose | cytosol | 2.4.1.25 | K7K_RS0106825 | -
Amylomaltase (maltopentaose) | Maltose + maltopentaose → D-glucose + Maltohexaose | cytosol | 2.4.1.25 | K7K_RS0106825 | -
Amylomaltase (maltohexaose) | Maltose + Maltohexaose → D-glucose + maltoheptaose | cytosol | 2.4.1.25 | K7K_RS0106825 | -
Maltodextrin phosphorylase (maltoheptaose) | maltoheptaose + phosphate ⇌ D-Glucose 1-phosphate + Maltohexaose | cytosol | 2.4.1.1 | K7K_RS0106820 | -
3 phospho D glyceroyl phosphate alpha D glucose 1 phosphate 6 phosphotransferase | 3-Phospho-D-glyceroyl phosphate + D-Glucose 1-phosphate ⇌ 3-Phospho-D-glycerate + Alpha-D-Glucose 1,6-bisphosphate | cytosol | - | K7K_RS0105250 | -
Maltodextrin phosphorylase (maltopentaose) | maltopentaose + phosphate ⇌ D-Glucose 1-phosphate + Maltotetraose | cytosol | 2.4.1.1 | K7K_RS0106820 | -
Maltodextrin phosphorylase (maltohexaose) | Maltohexaose + phosphate ⇌ D-Glucose 1-phosphate + maltopentaose | cytosol | 2.4.1.1 | K7K_RS0106820 | -
Alpha-Amylase, Extracellular (Strch1 -> Strch2) | 8 H2O + starch, structure 1 (1,6-{7[1,4-Glc], 4[1,4-Glc]}) → 8 D-glucose + starch, structure 2 (1,6-{2[1,4-Glc], [1,4-Glc]}) | extracellular space | - | - | -
Oligo-1, 6-Glucosidase (Strch2 ->Strch3), Extracellular | H2O + starch, structure 2 (1,6-{2[1,4-Glc], [1,4-Glc]}) → D-glucose + Maltose | extracellular space | - | - | -
1,4-beta-D-Glucan glucohydrolase | cellobiose + H2O → 2 D-glucose | cytosol | 3.2.1.21 | K7K_RS0104295 | -
beta-fructofuranosidase | H2O + Sucrose 6-phosphate → D-Fructose + D-Glucose 6-phosphate | cytosol | 3.2.1.26 | K7K_RS0100345 | -
glycogen synthase (ADPGlc) | ADP alpha-D-glucoside(2-) → ADP + Glycogen + H+ | cytosol | 2.4.1.21 | K7K_RS0106695 | -
glycogen phosphorylase | Glycogen + phosphate → D-Glucose 1-phosphate | cytosol | - | K7K_RS0106820 or (WP_002266949.1 or WP_002268558.1 or K7K_RS0106690) | -
maltose-6-phosphate hydrolase | H2O + Maltose 6-phosphate → D-Glucose 6-phosphate + D-glucose | cytosol | 3.2.1.122 | - | -
trehalose-6-phosphate hydrolase | H2O + alpha,alpha-Trehalose 6-phosphate → D-Glucose 6-phosphate + D-glucose | cytosol | 3.2.1.93 | K7K_RS0108870 | -

Genes: K7K_RS0106825, K7K_RS0104295, K7K_RS0100345, K7K_RS0105250, K7K_RS0106820, WP_002266949.1, WP_002268558.1, K7K_RS0106690, K7K_RS0106695, WP_002269147.1, K7K_RS0101985, K7K_RS0108870

Subsystem: Starch and sucrose metabolism